Pathway: 2-Oxocarboxylic acid metabolism - Streptococcus oralis
KEGG pathway sor01210
Organism: Streptococcus oralis (Prokaryotes > Bacteria > Bacilli > Streptococcus)
Genes are placed on KEGG's reference pathway by orthology. The organism may not use every step.
Class: Pathway map

2-Oxocarboxylic acids, also called 2-oxo acids and alpha-keto acids, are the most elementary set of metabolites that includes pyruvate (2-oxopropanoate), 2-oxobutanoate, oxaloacetate (2-oxosuccinate) and 2-oxoglutarate. This diagram illustrates the architecture of chain extension and modification reaction modules for 2-oxocarboxylic acids. The chain extension module RM001 is a tricarboxylic pathway where acetyl-CoA derived carbon is used to extend the chain length by one. The chain modification modules RM002 (including RM032) and RM033, together with a reductive amination step (RC00006 or RC00036), generate basic and branched-chain amino acids, respectively. The modification module RM030 is used in the biosynthesis of glucosinolates, a class of plant secondary metabolites, for conversion to oxime followed by addition of thio-glucose moiety. Furthermore, the chain extension from 2-oxoadipate to 2-oxosuberate is followed by coenzyme B biosynthesis in methonogenic archaea.

Valine/isoleucine biosynthesis, pyruvate => valine / 2-oxobutanoate => isoleucine (module M00019, complete in this genome)
1) Pyruvate => (S)-2-Acetolactate. (S)-2-Acetolactate + CO2 <=> 2 Pyruvate (R00226, EC 2.2.1.6). Catalysed by acetolactate synthase I/II/III large subunit: ilvB (SOR_1680); acetolactate synthase I/III small subunit: ilvN (SOR_1679).
2) (S)-2-Acetolactate <=> 3-Hydroxy-3-methyl-2-oxobutanoic acid (R05071, EC 1.1.1.86). Catalysed by ketol-acid reductoisomerase: ilvC (SOR_1678).
3) 3-Hydroxy-3-methyl-2-oxobutanoic acid => (R)-2,3-Dihydroxy-3-methylbutanoate. (R)-2,3-Dihydroxy-3-methylbutanoate + NADP+ <=> 3-Hydroxy-3-methyl-2-oxobutanoic acid + NADPH + H+ (R04440, EC 1.1.1.86). Catalysed by ketol-acid reductoisomerase: ilvC.
Alternative to steps 2-3: (S)-2-Acetolactate => (R)-2,3-Dihydroxy-3-methylbutanoate. (R)-2,3-Dihydroxy-3-methylbutanoate + NADP+ <=> (S)-2-Acetolactate + NADPH + H+ (R04439, EC 1.1.1.86). Catalysed by ketol-acid reductoisomerase: ilvC.
4) (R)-2,3-Dihydroxy-3-methylbutanoate => 3-Methyl-2-oxobutanoic acid. (R)-2,3-Dihydroxy-3-methylbutanoate <=> 3-Methyl-2-oxobutanoic acid + H2O (R04441, EC 4.2.1.9). Catalysed by dihydroxy-acid dehydratase: ilvD (SOR_0107).
5) 3-Methyl-2-oxobutanoic acid <=> L-Valine. L-Valine + 2-Oxoglutarate <=> 3-Methyl-2-oxobutanoic acid + L-Glutamate (R01214, EC 2.6.1.42). Catalysed by branched-chain amino acid aminotransferase: ilvE (SOR_0827).
6) New starting compound: 2-Oxobutanoate => (S)-2-Aceto-2-hydroxybutanoate. Pyruvate + 2-Oxobutanoate <=> (S)-2-Aceto-2-hydroxybutanoate + CO2 (R08648, EC 2.2.1.6). Catalysed by acetolactate synthase I/II/III large subunit: ilvB; acetolactate synthase I/III small subunit: ilvN.
7) (S)-2-Aceto-2-hydroxybutanoate <=> (R)-3-Hydroxy-3-methyl-2-oxopentanoate (R05069, EC 1.1.1.86). Catalysed by ketol-acid reductoisomerase: ilvC.
8) (R)-3-Hydroxy-3-methyl-2-oxopentanoate => (R)-2,3-Dihydroxy-3-methylpentanoate. (R)-2,3-Dihydroxy-3-methylpentanoate + NADP+ <=> (R)-3-Hydroxy-3-methyl-2-oxopentanoate + NADPH + H+ (R05068, EC 1.1.1.86). Catalysed by ketol-acid reductoisomerase: ilvC.
9) (R)-2,3-Dihydroxy-3-methylpentanoate => (S)-3-Methyl-2-oxopentanoic acid. (R)-2,3-Dihydroxy-3-methylpentanoate <=> (S)-3-Methyl-2-oxopentanoic acid + H2O (R05070, EC 4.2.1.9). Catalysed by dihydroxy-acid dehydratase: ilvD.
10) (S)-3-Methyl-2-oxopentanoic acid <=> L-Isoleucine. L-Isoleucine + 2-Oxoglutarate <=> (S)-3-Methyl-2-oxopentanoic acid + L-Glutamate (R02199, EC 2.6.1.42). Catalysed by branched-chain amino acid aminotransferase: ilvE.

Leucine biosynthesis, 2-oxoisovalerate => 2-oxoisocaproate (module M00432, complete in this genome)
1) 3-Methyl-2-oxobutanoic acid + Acetyl-CoA => alpha-Isopropylmalate. alpha-Isopropylmalate + CoA <=> Acetyl-CoA + 3-Methyl-2-oxobutanoic acid + H2O (R01213, EC 2.3.3.13). Catalysed by 2-isopropylmalate synthase: leuA (SOR_0870).
2) alpha-Isopropylmalate => (2R,3S)-3-Isopropylmalate. alpha-Isopropylmalate <=> 2-Isopropylmaleate + H2O (R03968, EC 4.2.1.33). Catalysed by 3-isopropylmalate/(R)-2-methylmalate dehydratase large subunit: leuC (SOR_0873); 3-isopropylmalate/(R)-2-methylmalate dehydratase small subunit: leuD (SOR_0874). Then: (2R,3S)-3-Isopropylmalate <=> 2-Isopropylmaleate + H2O (R04001, EC 4.2.1.33). Catalysed by 3-isopropylmalate/(R)-2-methylmalate dehydratase large subunit: leuC; 3-isopropylmalate/(R)-2-methylmalate dehydratase small subunit: leuD.
3) (2R,3S)-3-Isopropylmalate => 4-Methyl-2-oxopentanoate. (2R,3S)-3-Isopropylmalate + NAD+ <=> (2S)-2-Isopropyl-3-oxosuccinate + NADH + H+ (R04426, EC 1.1.1.85). Catalysed by 3-isopropylmalate dehydrogenase: leuB (SOR_0871). Then: 4-Methyl-2-oxopentanoate + CO2 <=> (2S)-2-Isopropyl-3-oxosuccinate (R01652). Non-enzymatic.

Isoleucine biosynthesis, pyruvate => 2-oxobutanoate (module M00535, partly present)
1) Pyruvate => (R)-2-Methylmalate. Reaction R07399. No gene is listed for this step.
2) (R)-2-Methylmalate => 2-Methylmaleate. (R)-2-Methylmalate <=> 2-Methylmaleate + H2O (R03896, EC 4.2.1.35). Catalysed by 3-isopropylmalate/(R)-2-methylmalate dehydratase large subunit: leuC; 3-isopropylmalate/(R)-2-methylmalate dehydratase small subunit: leuD.
3) 2-Methylmaleate => D-erythro-3-Methylmalate. 2-Methylmaleate + H2O <=> D-erythro-3-Methylmalate (R03898, EC 4.2.1.35). Catalysed by 3-isopropylmalate/(R)-2-methylmalate dehydratase large subunit: leuC; 3-isopropylmalate/(R)-2-methylmalate dehydratase small subunit: leuD.
4) D-erythro-3-Methylmalate => 2-Oxobutanoate. 2-Oxobutanoate + CO2 + NADH + H+ <=> D-erythro-3-Methylmalate + NAD+ (R00994, EC 1.1.1.85). Catalysed by 3-isopropylmalate dehydrogenase: leuB.

Further reactions
L-Aspartate => 4-Phospho-L-aspartate. ATP + L-Aspartate <=> ADP + 4-Phospho-L-aspartate (R00480, EC 2.7.2.4). Catalysed by aspartate kinase: SOR_1610.
4-Phospho-L-aspartate => L-Aspartate 4-semialdehyde. L-Aspartate 4-semialdehyde + Orthophosphate + NADP+ <=> 4-Phospho-L-aspartate + NADPH + H+ (R02291, EC 1.2.1.11). Catalysed by aspartate-semialdehyde dehydrogenase: asd (SOR_1060).
2-Oxoglutarate <=> L-Glutamate. L-Alanine + 2-Oxoglutarate <=> Pyruvate + L-Glutamate (R00258, EC 2.6.1.2). Catalysed by alanine-synthesizing transaminase: alaT (SOR_0237).
2-Oxoglutarate => Succinyl-CoA. 2-Oxoglutarate + CoA + NAD+ <=> Succinyl-CoA + CO2 + NADH + H+ (R08549, EC 1.2.1.105). Catalysed by dihydrolipoyl dehydrogenase: SOR_0990.
2-Oxoadipate => Glutaryl-CoA. 2-Oxoadipate + CoA + NAD+ <=> Glutaryl-CoA + CO2 + NADH + H+ (R01933, EC 1.2.1.-). Catalysed by dihydrolipoyl dehydrogenase: SOR_0990.
Pyruvate => Acetyl-CoA. Pyruvate + CoA + NAD+ <=> Acetyl-CoA + CO2 + NADH + H+ (R00209, EC 1.2.1.104). Catalysed by pyruvate dehydrogenase E1 component subunit alpha: SOR_0987; pyruvate dehydrogenase E1 component subunit beta: SOR_0988; dihydrolipoyl dehydrogenase: SOR_0990; pyruvate dehydrogenase E2 component (dihydrolipoyllysine-residue acetyltransferase): SOR_0989.
(S)-2-Acetolactate => (R)-Acetoin. (S)-2-Acetolactate <=> (R)-Acetoin + CO2 (R02948, EC 4.1.1.5). Catalysed by acetolactate decarboxylase: SOR_0736.
3-Methyl-2-oxobutanoic acid => 2-Methylpropanoyl-CoA. 3-Methyl-2-oxobutanoic acid + CoA + NAD+ <=> 2-Methylpropanoyl-CoA + CO2 + NADH + H+ (R01210, EC 1.2.1.25). Catalysed by dihydrolipoyl dehydrogenase: SOR_0990.
2-Oxobutanoate <=> (S)-2-Aminobutanoate. (S)-2-Aminobutanoate + 2-Oxoglutarate <=> 2-Oxobutanoate + L-Glutamate (R10991, EC 2.6.1.42). Catalysed by branched-chain amino acid aminotransferase: ilvE.
(S)-3-Methyl-2-oxopentanoic acid => (S)-2-Methylbutanoyl-CoA. (S)-3-Methyl-2-oxopentanoic acid + CoA + NAD+ <=> (S)-2-Methylbutanoyl-CoA + CO2 + NADH + H+ (R03171, EC 1.2.1.25). Catalysed by dihydrolipoyl dehydrogenase: SOR_0990.
alpha-Isopropylmalate => (2R,3S)-3-Isopropylmalate. (2R,3S)-3-Isopropylmalate <=> alpha-Isopropylmalate (R10170, EC 4.2.1.33). Catalysed by 3-isopropylmalate/(R)-2-methylmalate dehydratase large subunit: leuC; 3-isopropylmalate/(R)-2-methylmalate dehydratase small subunit: leuD.
(2R,3S)-3-Isopropylmalate => 4-Methyl-2-oxopentanoate. (2R,3S)-3-Isopropylmalate + NAD+ <=> 4-Methyl-2-oxopentanoate + CO2 + NADH + H+ (R10052, EC 1.1.1.85). Catalysed by 3-isopropylmalate dehydrogenase: leuB.
4-Methyl-2-oxopentanoate <=> L-Leucine. L-Leucine + 2-Oxoglutarate <=> 4-Methyl-2-oxopentanoate + L-Glutamate (R01090, EC 2.6.1.42). Catalysed by branched-chain amino acid aminotransferase: ilvE.
4-Methyl-2-oxopentanoate => 3-Methylbutanoyl-CoA. 4-Methyl-2-oxopentanoate + CoA + NAD+ <=> 3-Methylbutanoyl-CoA + CO2 + NADH + H+ (R01651, EC 1.2.1.25). Catalysed by dihydrolipoyl dehydrogenase: SOR_0990.
2-(2'-Methylthio)ethylmalic acid <=> 3-(2'-Methylthio)ethylmalic acid (R08620, EC 4.2.1.170). Catalysed by 3-isopropylmalate/(R)-2-methylmalate dehydratase large subunit: leuC.
Links 2-Oxo-5-methylthiopentanoic acid and Homomethionine. 2-Oxo-5-methylthiopentanoic acid + L-Amino acid <=> Homomethionine + 2-Oxo acid (R08622, EC 2.6.1.-). Catalysed by branched-chain amino acid aminotransferase: ilvE.
2-(3'-Methylthio)propylmalic acid <=> 3-(3'-Methylthio)propylmalic acid (R08624, EC 4.2.1.170). Catalysed by 3-isopropylmalate/(R)-2-methylmalate dehydratase large subunit: leuC.
Links 2-Oxo-6-methylthiohexanoic acid and Dihomomethionine. 2-Oxo-6-methylthiohexanoic acid + L-Amino acid <=> Dihomomethionine + 2-Oxo acid (R08626, EC 2.6.1.-). Catalysed by branched-chain amino acid aminotransferase: ilvE.
2-(4'-Methylthio)butylmalic acid <=> 3-(4'-Methylthio)butylmalic acid (R08628, EC 4.2.1.170). Catalysed by 3-isopropylmalate/(R)-2-methylmalate dehydratase large subunit: leuC.
2-(5'-Methylthio)pentylmalic acid <=> 3-(5'-Methylthio)pentylmalic acid (R08634, EC 4.2.1.170). Catalysed by 3-isopropylmalate/(R)-2-methylmalate dehydratase large subunit: leuC.
2-(6'-Methylthio)hexylmalic acid <=> 3-(6'-Methylthio)hexylmalic acid (R08641, EC 4.2.1.170). Catalysed by 3-isopropylmalate/(R)-2-methylmalate dehydratase large subunit: leuC.
2-(7'-Methylthio)heptylmalic acid <=> 3-(7'-Methylthio)heptylmalic acid (R08645, EC 4.2.1.170). Catalysed by 3-isopropylmalate/(R)-2-methylmalate dehydratase large subunit: leuC.

Modules complete in this genome
Valine/isoleucine biosynthesis, pyruvate => valine / 2-oxobutanoate => isoleucine (M00019)
Leucine biosynthesis, 2-oxoisovalerate => 2-oxoisocaproate (M00432)
Pyruvate oxidation, pyruvate => acetyl-CoA (M00307)
